Secondary transporters in an organism or community that the file does not name
Subsystem of Bproducta.tcds.top4.gramPosN.cim8.manual (NoraBeier/cAAMsGEMs_of_SIHUMIx), a genome-scale metabolic model of an organism or community that the file does not name. It holds 11 reactions and 10 genes.
The model file names no subsystems; reactions are grouped by the subsystem or pathway that their identifiers have in BiGG, VMH, KEGG or MetaCyc, so a group may be only a fragment of its pathway.

reaction | equation | compartment | EC | gene rule | PMID
ABG4t2 | 4-aminobenzoate-glutamate [extracellular space] + H+ [extracellular space] => 4-aminobenzoate-glutamate [cytosol] + H+ [cytosol] | several | - | lcl_CP039126_1_prot_QMW77358_1_1377 | -
CELBt2 | Cellobiose [extracellular space] + H+ [extracellular space] => Cellobiose [cytosol] + H+ [cytosol] | several | - | lcl_CP039126_1_prot_QMW80771_1_5142 | -
CHORt2: Chorismate transport inout via proton symport | Chorismate [extracellular space] + H+ [extracellular space] => Chorismate [cytosol] + H+ [cytosol] | several | - | - | -
GALt2_3 | Beta D-Galactose [extracellular space] + H+ [extracellular space] => Beta D-Galactose [cytosol] + H+ [cytosol] | several | - | lcl_CP039126_1_prot_QMW80771_1_5142 | -
GLCAt2 | Alpha D-glucose [extracellular space] + H+ [extracellular space] => Alpha D-glucose [cytosol] + H+ [cytosol] | several | - | lcl_CP039126_1_prot_QMW80771_1_5142 | -
MALt3r | H+ [extracellular space] + L-Malate [cytosol] => H+ [cytosol] + L-Malate [extracellular space] | several | - | lcl_CP039126_1_prot_QMW80754_1_5125 or lcl_CP039126_1_prot_QMW81248_1_145 | -
NAt6 | H+ [extracellular space] + Sodium [extracellular space] => H+ [cytosol] + Sodium [cytosol] | several | - | lcl_CP039126_1_prot_QMW79089_1_3288 or lcl_CP039126_1_prot_QMW79161_1_3365 or lcl_CP039126_1_prot_QMW81157_1_5589 | -
SBTt2: D sorbitol transport in via proton symport | H+ [extracellular space] + D-Sorbitol [extracellular space] => H+ [cytosol] + D-Sorbitol [cytosol] | several | - | lcl_CP039126_1_prot_QMW80771_1_5142 | -
XANt3 | Uracil [extracellular space] + Xanthine [extracellular space] => Uracil [cytosol] + Xanthine [cytosol] | several | - | lcl_CP039126_1_prot_QMW81056_1_5474 | -
r1143: Major Facilitator(MFS) TCDB:2.A.18.6.3 | L-Aspartate [extracellular space] + Sodium [extracellular space] => L-Aspartate [cytosol] + Sodium [cytosol] | several | - | lcl_CP039126_1_prot_QMW79928_1_4212 | -
r2136: Major Facilitator(MFS) TCDB:2.A.1.14.6 | Sodium [extracellular space] + Phosphate [extracellular space] => Sodium [cytosol] + Phosphate [cytosol] | several | - | lcl_CP039126_1_prot_QMW79404_1_3623 | -